Lactobacillus reuteri strain 117r (Tjmoutinho/Lactobacillus): Streptomycin biosynthesis
Organism: Limosilactobacillus reuteri
5 reactions and 6 genes.
The model file names no subsystems; reactions are grouped by the subsystem or pathway that their identifiers have in BiGG, VMH, KEGG or MetaCyc, so a group may be only a fragment of its pathway.

1. dTDPglucose 4,6-hydro-lyase, EC 4.2.1.46
   dTDPglucose -> H2O + dTDP-4-oxo-6-deoxy-D-glucose  (cytosol)
   Genes: 1598_._324_._peg_._1708

2. 1D-myo-Inositol 3-phosphate phosphohydrolase, EC 3.1.3.25
   H2O + Inositol 3-phosphate -> Phosphate + L-Inositol  (cytosol)
   Genes: 1598_._324_._peg_._2046

3. ATP:streptomycin 6-phosphotransferase, EC 2.7.1.72
   ATP + Streptomycin <-> ADP + Streptomycin 6-phosphate  (cytosol)
   Genes: 1598_._324_._peg_._2251 or 1598_._324_._peg_._811

4. ATP:D-glucose 6-phosphotransferase, EC 2.7.1.1, 2.7.1.2
   ATP + D-Glucose <-> ADP + H+ + D-glucose-6-phosphate  (cytosol)
   Genes: 1598_._324_._peg_._1315

5. dTDP-6-deoxy-L-mannose:NADP+ 4-oxidoreductase, EC 1.1.1.133
   NADP + dTDP-rhamnose <-> NADPH + H+ + dTDP-4-oxo-L-rhamnose  (cytosol)
   Genes: 1598_._324_._peg_._1535 or 1598_._324_._peg_._1535

Genes: 1598_._324_._peg_._1708, 1598_._324_._peg_._2046, 1598_._324_._peg_._2251, 1598_._324_._peg_._811, 1598_._324_._peg_._1315, 1598_._324_._peg_._1535